Terpenoid backbone biosynthesis in Limosilactobacillus reuteri
Subsystem of Lactobacillus reuteri strain 609d (Tjmoutinho/Lactobacillus), a genome-scale metabolic model of Limosilactobacillus reuteri. It holds 9 reactions and 8 genes.
The model file names no subsystems; reactions are grouped by the subsystem or pathway that their identifiers have in BiGG, VMH, KEGG or MetaCyc, so a group may be only a fragment of its pathway.

- ATP + Mevalonic acid ⇌ ADP + H+ + 5-phosphomevalonate in the cytosol. ATP:(R)-mevalonate 5-phosphotransferase (EC 2.7.1.36), encoded by 1598_._319_._peg_._97 or 1598_._319_._peg_._104.
- ATP + H+ + 5-phosphomevalonate ⇌ ADP + 5-diphosphomevalonate in the cytosol. ATP:(R)-5-phosphomevalonate phosphotransferase (EC 2.7.4.2), encoded by 1598_._319_._peg_._99.
- ATP + 5-diphosphomevalonate → ADP + Phosphate + CO2 + Isopentenyldiphosphate in the cytosol. ATP:(R)-5-diphosphomevalonate carboxy-lyase (adding ATP; isopentenyl-diphosphate-forming) (EC 4.1.1.33), encoded by 1598_._319_._peg_._98.
- Isopentenyldiphosphate ⇌ DMAPP in the cytosol. Isopentenyl-diphosphate delta3-delta2-isomerase (EC 5.3.3.2), encoded by 1598_._319_._peg_._100.
- Isopentenyldiphosphate + DMAPP → PPi + H+ + Geranyldiphosphate in the cytosol. Dimethylallyl-diphosphate:isopentenyl-diphosphate (EC 2.5.1.1), encoded by 1598_._319_._peg_._1898.
- Isopentenyldiphosphate + Geranyldiphosphate → PPi + H+ + Farnesyldiphosphate in the cytosol. Geranyl-diphosphate:isopentenyl-diphosphate geranyltrans-transferase (EC 2.5.1.10), encoded by 1598_._319_._peg_._1898 or 1598_._319_._peg_._1898.
- 8 Isopentenyldiphosphate + Farnesyldiphosphate ⇌ 8 PPi + 8 H+ + Bactoprenyl diphosphate in the cytosol. Undecaprenyl diphosphate synthase (EC 2.5.1.31), encoded by 1598_._319_._peg_._2087.
- 3 Isopentenyldiphosphate + Farnesyldiphosphate → 3 PPi + 3 H+ + all-trans-Hexaprenyl diphosphate in the cytosol. (2E,6E)-farnesyl-diphosphate:isopentenyl-diphosphate farnesyltranstransferase (adding 3 isopentenyl units) (EC 2.5.1.83), no gene assigned.
- 2 NAD + CoA + Mevalonic acid ⇌ 2 NADH + 2 H+ + HMG-CoA in the cytosol. (R)-Mevalonate:NAD+ oxidoreductase (CoA-acetylating) (EC 1.1.1.88), encoded by 1598_._319_._peg_._542.

Genes: 1598_._319_._peg_._100, 1598_._319_._peg_._98, 1598_._319_._peg_._97, 1598_._319_._peg_._104, 1598_._319_._peg_._542, 1598_._319_._peg_._1898, 1598_._319_._peg_._99, 1598_._319_._peg_._2087